Cardiolipin Biosynthesis CL(10:0/15:1(11Z)/20:1(11Z)/27:1(11Z)) (SMP0004203, PW005001)

Organism: Saccharomyces cerevisiae
Category: Metabolite Pathway / Metabolic

Description:
The biosynthesis of cardiolipin (CL) begins in the endoplasmic reticulum. Glycerone phosphate interacts with an NADPH resulting in the release of NADP and glycerol 3-phosphate. Glycerol 3-phosphate reacts with glycerol-3-phosphate O-acyltransferase resulting in the release of 1-acyl-sn-glycerol 3-phosphate (lysophosphatidic acid or LysoPA). The resulting compound reacts with an acyl-CoA via lysophosphatidate acyltransferase, resulting in the release of a phosphatidic acid (PA or 1,2-diacyl-sn-glycerol 3-phosphate). Phosphatidic acid is transported to the mitochondrial outer membrane. Once in, it gets transported into the mitochondrial inner membrane. The phosphatidic acid reacts with cytidine triphosphate through a phosphatidate cytidyltransferase resulting in the release of a CDP-diacylglycerol (CDP-DG). The resulting compound reacts with a glycerol 3-phosphate through a CDP-diacylglycerol-glycerol-3-phosphate 3-phosphatidyltransferase resulting in the release of cytidine monophosphate and phosphatidylglycerophosphate (PGP). PGP reacts with phosphatidylglycerophosphatase GEP4 resulting in the release of phosphatidylglycerol (PG). PG reacts with a CDP-DG through a cardiolipin synthase resulting in the release of CL and cytidine monophosphate. Cardiolipin remodelling begins with the removal of an acyl chain to form 1-monolysocardiolipin (1-MLCL) via the lipase Cld1p. This is followed by the enzyme Taz1p transferring an acyl chain from a phospholipid (e.g. phosphatidylcholine) to reform cardiolipin.

Steps:
1. Hydrogen Ion + Glycerone phosphate + NADPH => NADP + Glycerol 3-phosphate
2. (2E)-Hexadecenoyl-CoA + Glycerol 3-phosphate => Coenzyme A + 1-palmitoylglycerol 3-phosphate; enzyme: Glycerol-3-phosphate O-acyltransferase (GPT2, SCT1)
3. Palmityl-CoA + 1-palmitoylglycerol 3-phosphate => Coenzyme A + PA(10:0/15:1(11Z)); enzyme: oleoyl-CoA: lysophosphatidate acyltransferase (LOA1, ALE1, TGL4, SLC1, TGL5)
4. Transport: PA(10:0/15:1(11Z)) [Mitochondrial Outer Membrane] => PA(10:0/15:1(11Z)) [Inner Membrane]; transporter: Ups1/Mdm35p heterodimer (UPS1, MDM35)
5. Transport: PA(10:0/15:1(11Z)) [Endoplasmic Reticulum] => PA(10:0/15:1(11Z)) [Mitochondrial Outer Membrane]; transporter: ERMES COMPLEX (MMM1, MDM12, MDM10, MDM34)
6. Cytidine triphosphate + Hydrogen Ion + PA(10:0/15:1(11Z)) => Pyrophosphate + CDP-DG(10:0/15:1(11Z)); enzyme: Phosphatidate cytidylyltransferase (CDS1, TAM41); EC 2.7.7.41
7. Glycerol 3-phosphate + CDP-DG(10:0/15:1(11Z)) => Cytidine monophosphate + PGP(16:0/16:0) + Hydrogen Ion; enzyme: CDP-diacylglycerol--glycerol-3-phosphate 3-phosphatidyltransferase (PGS1); EC 2.7.8.5
8. Water + PGP(16:0/16:0) => PG(16:0/16:0) + Phosphate; enzyme: Phosphatidylglycerophosphatase GEP4, mitochondrial (GEP4); EC 3.1.3.27
9. PG(16:0/16:0) + CDP-DG(20:1(11Z)/27:1(11Z)) => Cytidine monophosphate + Hydrogen Ion + CL(10:0/15:1(11Z)/20:1(11Z)/27:1(11Z)); enzyme: Cardiolipin synthase (CMP-forming) (CRD1); EC 2.7.8.41
10. CL(10:0/15:1(11Z)/20:1(11Z)/27:1(11Z)) => CL(10:0/15:1(11Z)/20:1(11Z)/27:1(11Z)) (the change is not specified)
11. CL(10:0/15:1(11Z)/20:1(11Z)/27:1(11Z)) => 1-MLCL(0:0/16:0/16:0/16:0); enzyme: lipase Cldp1 (CENPK1137D_3078)
12. 1-MLCL(0:0/16:0/16:0/16:0) => 2-MLCL(16:0/16:0/16:0/0:0)
13. 2-MLCL(16:0/16:0/16:0/0:0) => 2-MLCL(16:0/16:0/16:0/0:0) (the change is not specified)
14. 2-MLCL(16:0/16:0/16:0/0:0) => CL(10:0/15:1(11Z)/20:1(11Z)/27:1(11Z)); enzyme: transacylase Taz1p (CENPK1137D_1833)

Proteins:
Glycerol-3-phosphate O-acyltransferase 2 (GPT2, P36148); Glycerol-3-phosphate O-acyltransferase 1 (SCT1, P32784); acyl-CoA:lyso-phospholipid acyltransferase (ALE1, Q08548); Probable 1-acyl-sn-glycerol-3-phosphate acyltransferase (SLC1, P33333); Lipase 4 (TGL4, P36165); Lysophosphatidic acid:oleoyl-CoA acyltransferase 1 (LOA1, Q06508); Lipase 5 (TGL5, Q12043); CDP-diacylglycerol--glycerol-3-phosphate 3-phosphatidyltransferase (PGS1, P25578); Phosphatidate cytidylyltransferase, mitochondrial (TAM41, P53230); Phosphatidylglycerophosphatase GEP4, mitochondrial (GEP4, P38812); Protein UPS1, mitochondrial (UPS1, Q05776); Mitochondrial distribution and morphology protein 34 (MDM34, P53083); Phosphatidate cytidylyltransferase (CDS1, P38221); Mitochondrial distribution and morphology protein 35 (MDM35, O60200); Maintenance of mitochondrial morphology protein 1 (MMM1, P41800); Mitochondrial distribution and morphology protein 10 (MDM10, P18409); Mitochondrial distribution and morphology protein 12 (MDM12, Q92328); Cardiolipin synthase (CMP-forming) (CRD1, Q07560); lipase Cldp1 (CENPK1137D_3078, N1P9W4); transacylase Taz1p (CENPK1137D_1833, N1NWI7)

Metabolites:
(2E)-Hexadecenoyl-CoA; 1-MLCL(0:0/16:0/16:0/16:0); 1-palmitoylglycerol 3-phosphate; 2-MLCL(16:0/16:0/16:0/0:0); CDP-DG(10:0/15:1(11Z)); CDP-DG(20:1(11Z)/27:1(11Z)); CL(10:0/15:1(11Z)/20:1(11Z)/27:1(11Z)); Coenzyme A; Cytidine monophosphate; Cytidine triphosphate; Glycerol 3-phosphate; Glycerone phosphate; Hydrogen Ion; NADP; NADPH; PA(10:0/15:1(11Z)); PG(16:0/16:0); PGP(16:0/16:0); Palmityl-CoA; Phosphate; Pyrophosphate; Water

References:
PMID 8196651, PMID 7961476, PMID 15210723, PMID 7476212, PMID 8789261, PMID 9169874, PMID 11544256, PMID 8196765, PMID 24374639, PMID 7608137, PMID 1332308, PMID 8972579, PMID 8203164